A KEGG organism pathway
Organism: Bacillus anthracis SVA11 (Prokaryotes > Bacteria > Bacilli > Bacillus)
Derived from the reference map by orthology, which does not show that the pathway is active here.

[Reaction sequence 1]
1) Chorismate <=> Isochorismate (R01717, EC 5.4.4.2). Catalysed by isochorismate synthase: BAPAT_2262; menaquinone-specific isochorismate synthase: BAPAT_4904.
2) Isochorismate => 2-Succinyl-5-enolpyruvyl-6-hydroxy-3-cyclohexene-1-carboxylate. Isochorismate + 2-Oxoglutarate <=> 2-Succinyl-5-enolpyruvyl-6-hydroxy-3-cyclohexene-1-carboxylate + CO2 (R08165, EC 2.2.1.9). Catalysed by 2-succinyl-5-enolpyruvyl-6-hydroxy-3-cyclohexene-1-carboxylate synthase: BAPAT_4903.
3) 2-Succinyl-5-enolpyruvyl-6-hydroxy-3-cyclohexene-1-carboxylate => (1R,6R)-6-Hydroxy-2-succinylcyclohexa-2,4-diene-1-carboxylate. 2-Succinyl-5-enolpyruvyl-6-hydroxy-3-cyclohexene-1-carboxylate <=> (1R,6R)-6-Hydroxy-2-succinylcyclohexa-2,4-diene-1-carboxylate + Pyruvate (R08166, EC 4.2.99.20). Catalysed by 2-succinyl-6-hydroxy-2,4-cyclohexadiene-1-carboxylate synthase: BAPAT_4902.
4) (1R,6R)-6-Hydroxy-2-succinylcyclohexa-2,4-diene-1-carboxylate => 2-Succinylbenzoate. 2-Succinylbenzoate + H2O <=> (1R,6R)-6-Hydroxy-2-succinylcyclohexa-2,4-diene-1-carboxylate (R04031, EC 4.2.1.113). Catalysed by o-succinylbenzoate synthase: BAPAT_4899.
5) 2-Succinylbenzoate => 2-Succinylbenzoyl-CoA. ATP + 2-Succinylbenzoate + CoA <=> AMP + Diphosphate + 2-Succinylbenzoyl-CoA (R04030, EC 6.2.1.26). Catalysed by o-succinylbenzoate---CoA ligase: BAPAT_4900.
6) 2-Succinylbenzoyl-CoA <=> 1,4-Dihydroxy-2-naphthoyl-CoA. 2-Succinylbenzoyl-CoA <=> 1,4-Dihydroxy-2-naphthoyl-CoA + H2O (R07263, EC 4.1.3.36). Catalysed by naphthoate synthase: BAPAT_4901.
7) 1,4-Dihydroxy-2-naphthoyl-CoA => 1,4-Dihydroxy-2-naphthoate. 1,4-Dihydroxy-2-naphthoyl-CoA + H2O <=> 1,4-Dihydroxy-2-naphthoate + CoA (R07262, EC 3.1.2.28). Catalysed by 1,4-dihydroxy-2-naphthoyl-CoA hydrolase: BAPAT_4938.
8) 1,4-Dihydroxy-2-naphthoate + all-trans-Polyprenyl diphosphate => Demethylmenaquinol. all-trans-Polyprenyl diphosphate + 1,4-Dihydroxy-2-naphthoate <=> Demethylmenaquinol + Diphosphate + CO2 (R10757, EC 2.5.1.74). Catalysed by 1,4-dihydroxy-2-naphthoate polyprenyltransferase: BAPAT_3057, BAPAT_4905.
9) Demethylmenaquinol => Menaquinol. Demethylmenaquinol + S-Adenosyl-L-methionine <=> Menaquinol + S-Adenosyl-L-homocysteine (R09736, EC 2.1.1.163). Catalysed by demethylmenaquinone methyltransferase / 2-methoxy-6-polyprenyl-1,4-benzoquinol methylase: BAPAT_1449.

[Further reactions]
2-Methoxy-6-all-trans-polyprenyl-1,4-benzoquinol => 5-Methoxy-2-methyl-3-(all-trans-polyprenyl)benzene-1,4-diol. S-Adenosyl-L-methionine + 2-Methoxy-6-all-trans-polyprenyl-1,4-benzoquinol <=> S-Adenosyl-L-homocysteine + 5-Methoxy-2-methyl-3-(all-trans-polyprenyl)benzene-1,4-diol (R09737, EC 2.1.1.201). Catalysed by demethylmenaquinone methyltransferase / 2-methoxy-6-polyprenyl-1,4-benzoquinol methylase: BAPAT_1449.
Phylloquinone => Phylloquinol. Phylloquinone + NADH + H+ <=> Phylloquinol + NAD+ (R03816, EC 1.6.5.2). Catalysed by NAD(P)H dehydrogenase (quinone): BAPAT_3213, BAPAT_4980.
Menaquinone => Menaquinol. Menaquinone + H+ + NADH <=> Menaquinol + NAD+ (R02964, EC 1.6.5.2). Catalysed by NAD(P)H dehydrogenase (quinone): BAPAT_3213, BAPAT_4980.
3-(4-Hydroxyphenyl)pyruvate => Homogentisate. 3-(4-Hydroxyphenyl)pyruvate + Oxygen <=> Homogentisate + CO2 (R02521, EC 1.13.11.27). Catalysed by 4-hydroxyphenylpyruvate dioxygenase: BAPAT_0227.
2-Polyprenyl-6-methoxy-1,4-benzoquinone + S-Adenosyl-L-methionine <=> 2-Polyprenyl-3-methyl-6-methoxy-1,4-benzoquinone + S-Adenosyl-L-homocysteine (R08774). Catalysed by demethylmenaquinone methyltransferase / 2-methoxy-6-polyprenyl-1,4-benzoquinol methylase: BAPAT_1449.

Name of this pathway: Ubiquinone and other terpenoid-quinone biosynthesis - Bacillus anthracis SVA11
KEGG pathway bans00130
Class: Metabolism > Metabolism of cofactors and vitamins

[Modules complete in this genome]
Menaquinone biosynthesis, chorismate (+ polyprenyl-PP) => menaquinol (M00116)
